# Aminoacyl-tRNA biosynthesis - Pseudomonas sp. SXM-1
KEGG pathway pssx00970
Organism: Pseudomonas sp. SXM-1 (Prokaryotes > Bacteria > other Gammaproteobacteria > Pseudomonas)
Derived from the reference map by orthology, which does not show that the pathway is active here.
Only part of this genome's gene assignments is listed here.
Class: Genetic Information Processing > Translation

Reactions:
  L-Alanine => L-Alanyl-tRNA. ATP + L-Alanine + tRNA(Ala) <=> AMP + Diphosphate + L-Alanyl-tRNA (R03038, EC 6.1.1.7). Catalysed by alanyl-tRNA synthetase: alaS (DCC84_25930).
  L-Arginine => L-Arginyl-tRNA(Arg). ATP + L-Arginine + tRNA(Arg) <=> AMP + Diphosphate + L-Arginyl-tRNA(Arg) (R03646, EC 6.1.1.19). Catalysed by arginyl-tRNA synthetase: argS (DCC84_02140).
  L-Asparaginyl-tRNA(Asn) => L-Aspartyl-tRNA(Asn). L-Asparaginyl-tRNA(Asn) + L-Glutamate + Orthophosphate + ADP <=> L-Aspartyl-tRNA(Asn) + L-Glutamine + ATP + H2O (R04212, EC 6.3.5.6). Catalysed by aspartyl-tRNA(Asn)/glutamyl-tRNA(Gln) amidotransferase subunit A: DCC84_19820; aspartyl-tRNA(Asn)/glutamyl-tRNA(Gln) amidotransferase subunit B: gatB (DCC84_28925); aspartyl-tRNA(Asn)/glutamyl-tRNA(Gln) amidotransferase subunit C: gatC (DCC84_28915).
  Glutaminyl-tRNA => L-Glutamyl-tRNA(Gln). Glutaminyl-tRNA + L-Glutamate + Orthophosphate + ADP <=> L-Glutamyl-tRNA(Gln) + L-Glutamine + ATP + H2O (R03905, EC 6.3.5.7). Catalysed by aspartyl-tRNA(Asn)/glutamyl-tRNA(Gln) amidotransferase subunit A: DCC84_19820; aspartyl-tRNA(Asn)/glutamyl-tRNA(Gln) amidotransferase subunit B: gatB; aspartyl-tRNA(Asn)/glutamyl-tRNA(Gln) amidotransferase subunit C: gatC.
  Glycine => Glycyl-tRNA(Gly). ATP + Glycine + tRNA(Gly) <=> AMP + Diphosphate + Glycyl-tRNA(Gly) (R03654, EC 6.1.1.14). Catalysed by glycyl-tRNA synthetase alpha chain: glyQ (DCC84_00065).
  L-Histidine => L-Histidyl-tRNA(His). ATP + L-Histidine + tRNA(His) <=> AMP + Diphosphate + L-Histidyl-tRNA(His) (R03655, EC 6.1.1.21). Catalysed by histidyl-tRNA synthetase: hisS (DCC84_05600).
  L-Isoleucine => L-Isoleucyl-tRNA(Ile). ATP + L-Isoleucine + tRNA(Ile) <=> AMP + Diphosphate + L-Isoleucyl-tRNA(Ile) (R03656, EC 6.1.1.5). Catalysed by isoleucyl-tRNA synthetase: ileS (DCC84_29405).
  L-Lysine => L-Lysyl-tRNA. ATP + L-Lysine + tRNA(Lys) <=> AMP + Diphosphate + L-Lysyl-tRNA (R03658, EC 6.1.1.6). Catalysed by lysyl-tRNA synthetase, class II: lysS (DCC84_06025).
  L-Methionine => L-Methionyl-tRNA. ATP + L-Methionine + tRNA(Met) <=> AMP + Diphosphate + L-Methionyl-tRNA (R03659, EC 6.1.1.10). Catalysed by methionyl-tRNA synthetase: metG (DCC84_27605).
  L-Phenylalanine => L-Phenylalanyl-tRNA(Phe). ATP + L-Phenylalanine + tRNA(Phe) <=> AMP + Diphosphate + L-Phenylalanyl-tRNA(Phe) (R03660, EC 6.1.1.20). Catalysed by phenylalanyl-tRNA synthetase alpha chain: pheS (DCC84_11135); phenylalanyl-tRNA synthetase beta chain: pheT (DCC84_11140).
  L-Serine => L-Seryl-tRNA(Ser). ATP + L-Serine + tRNA(Ser) <=> AMP + Diphosphate + L-Seryl-tRNA(Ser) (R03662, EC 6.1.1.11). Catalysed by seryl-tRNA synthetase: serS (DCC84_21470).
  L-Threonine => L-Threonyl-tRNA(Thr). ATP + L-Threonine + tRNA(Thr) <=> AMP + Diphosphate + L-Threonyl-tRNA(Thr) (R03663, EC 6.1.1.3). Catalysed by threonyl-tRNA synthetase: thrS (DCC84_11115).
  L-Valine => L-Valyl-tRNA(Val). ATP + L-Valine + tRNA(Val) <=> AMP + Diphosphate + L-Valyl-tRNA(Val) (R03665, EC 6.1.1.9). Catalysed by valyl-tRNA synthetase: DCC84_05125.
  L-Aspartate => L-Aspartyl-tRNA(Asp). tRNA(Asp) + L-Aspartate + ATP <=> L-Aspartyl-tRNA(Asp) + Diphosphate + AMP (R05577, EC 6.1.1.12). Catalysed by aspartyl-tRNA synthetase: aspS (DCC84_26965).
  L-Serine => L-Seryl-tRNA(Sec). ATP + L-Serine + tRNA(Sec) <=> AMP + Diphosphate + L-Seryl-tRNA(Sec) (R08218, EC 6.1.1.11). Catalysed by seryl-tRNA synthetase: serS.

Other genes on the map:
  DCC84_29330: tRNA-Asn [K14220]
  DCC84_24005: tRNA-Asp [K14221]
  DCC84_30660: tRNA-Trp [K14235]
